Pentose phosphate pathway in an organism or community that the file does not name
Subsystem of iMA945 (opencobra/m_model_collection), a genome-scale metabolic model of an organism or community that the file does not name. It holds 10 reactions.
The model file names no subsystems; reactions are grouped by the subsystem or pathway that their identifiers have in BiGG, VMH, KEGG or MetaCyc, so a group may be only a fragment of its pathway.

- g6p + nadp <-> nadph + h + 6pgl in the cytoplasm. glucose 6-phosphate dehydrogenase (EC 1.1.1.363, 1.1.1.49), no gene assigned.
- h2o + 6pgl -> h + 6pgc in the cytoplasm. 6-phosphogluconolactonase (EC 3.1.1.31), no gene assigned.
- 6pgc -> h2o + 2ddg6p in the cytoplasm. 6-phosphogluconate dehydratase (EC 4.2.1.12), no gene assigned.
- 2ddg6p -> pyr + g3p in the cytoplasm. 2-dehydro-3-deoxy-phosphogluconate aldolase (EC 4.1.2.14, 4.1.2.55), no gene assigned.
- s7p + g3p <-> e4p + f6p in the cytoplasm. transaldolase (EC 2.2.1.2), no gene assigned.
- e4p + xu5p-D <-> f6p + g3p in the cytoplasm. transketolase (EC 2.2.1.1), no gene assigned.
- r5p + xu5p-D <-> g3p + s7p in the cytoplasm. transketolase (EC 2.2.1.1), no gene assigned.
- nadp + 6pgc -> co2 + nadph + ru5p-D in the cytoplasm. phosphogluconate dehydrogenase (EC 1.1.1.351, 1.1.1.44), no gene assigned.
- ru5p-D <-> xu5p-D in the cytoplasm. ribulose 5-phosphate 3-epimerase (EC 5.1.3.1), no gene assigned.
- r5p <-> ru5p-D in the cytoplasm. ribose-5-phosphate isomerase (EC 5.3.1.6), no gene assigned.